Thiamine metabolism in Enterobacter ludwigii
Subsystem of 299767.18 (emmamglass/ProbioticsAndWomensHealth), a genome-scale metabolic model of Enterobacter ludwigii. It holds 9 reactions and 12 genes.
The model file names no subsystems; reactions are grouped by the subsystem or pathway that their identifiers have in BiGG, VMH, KEGG or MetaCyc, so a group may be only a fragment of its pathway.
Identifiers like elg:BH714_11170 are KEGG genes, often of other species, which seem to stand in for this genome's matching genes.

1. Hydroxyethylthiazole Kinase (rxn31983_c), EC 2.7.1.50
   4-Methyl-5--2-hydroxyethyl-thiazole + ATP <-> ADP + H+ + 4-Methyl-5--2-phosphoethyl-thiazole  (cytosol)
   Genes: elg:BH714_11170

2. Tmp-Ppase (rxn29006_c), EC 2.5.1.3
   4-Methyl-5--2-phosphoethyl-thiazole + 4-Amino-2-methyl-5-diphosphomethylpyrimidine + H+ <-> PPi + Thiamine phosphate  (cytosol)
   Genes: elg:BH714_16270

3. ATP:thiamine phosphotransferase (rxn01538_c), EC 2.7.1.89
   Thiamine phosphate + ADP -> Thiamin + ATP  (cytosol)
   Genes: elg:BH714_04600

4. ATP:thiamin-phosphate phosphotransferase (rxn38718_c), EC 2.7.4.16
   ATP + Thiamine phosphate -> ADP + TPP  (cytosol)
   Genes: rxy:Rxyl_2786 or elg:BH714_00755

5. Thiamin Diphosphate Phosphohydrolase (rxn31790_c), EC 3.6.1.15
   H2O + TPP <-> Phosphate + H+ + Thiamine phosphate  (cytosol)
   Genes: elg:BH714_16485 or psuu:Psuf_007680

6. Rxnqt-4191.D (rxn33098_c), EC 3.1.3.-, 3.1.3.100, 3.1.3.2
   H2O + Thiamine phosphate -> Phosphate + H+ + Thiamin  (cytosol)
   Genes: elg:BH714_00575 or elg:BH714_16485 or llm:llmg_1854 or psuu:Psuf_007680

7. Hydroxymethylpyrimidine Kinase (Phosphorylating) (rxn28046_c), EC 2.7.1.49
   Toxopyrimidine + ATP <-> ADP + H+ + 4-Amino-5-phosphomethyl-2-methylpyrimidine  (cytosol)
   Genes: elg:BH714_11165 or pit:PIN17_A0736

8. Hydroxymethylpyrimidine Phosphokinase (rxn28109_c), EC 2.7.4.7
   4-Amino-5-phosphomethyl-2-methylpyrimidine + ATP <-> ADP + 4-Amino-2-methyl-5-diphosphomethylpyrimidine  (cytosol)
   Genes: elg:BH714_11165 or pit:PIN17_A0736

9. 1-Deoxy-D-Xylulose-5-Phosphate Synthase (rxn27845_c), EC 2.2.1.7
   Pyruvate + H+ + Glyceraldehyde3-phosphate -> CO2 + 1-deoxy-D-xylulose5-phosphate  (cytosol)
   Genes: elg:BH714_00765

Genes: elg:BH714_04600, elg:BH714_16270, elg:BH714_11170, rxy:Rxyl_2786, elg:BH714_00755, elg:BH714_00575, elg:BH714_16485, llm:llmg_1854, psuu:Psuf_007680, elg:BH714_11165, pit:PIN17_A0736, elg:BH714_00765